AGORA2 Streptococcus pneumoniae 2072047: Pyrimidine synthesis
Organism: Streptococcus pneumoniae 2072047
22 reactions and 16 genes.

- 2 ATP + L-glutamine + Water + Bicarbonate -> 2 ADP + Carbamoyl phosphate + L-glutamate + 2 proton + hydrogenphosphate in the cytosol. Carbamoyl-Phosphate Synthase (Glutamine-Hydrolysing) (EC 6.3.5.5), encoded by 914136.3.1314_1.peg or 914136.3.1315_4.peg.
- L-aspartate + Carbamoyl phosphate -> N-Carbamoyl-L-aspartate + proton + hydrogenphosphate in the cytosol. aspartate carbamoyltransferase (EC 2.1.3.2), encoded by 914136.3.1316_5.peg.
- (S)-dihydroorotate + Water <-> N-Carbamoyl-L-aspartate + proton in the cytosol. Dihydroorotase (EC 3.5.2.3), encoded by 914136.3.1206_6.peg.
- ATP + L-glutamine + Water + UTP -> ADP + CTP + L-glutamate + 2 proton + hydrogenphosphate in the cytosol. CTP Synthase (Glutamine) (EC 6.3.4.2), encoded by 914136.3.489_19.peg or 914136.3.490_19.peg.
- (S)-dihydroorotate + Fumarate -> Orotate + Succinate in the cytosol. Fumarate dependent DHORD (EC 1.3.98.1), encoded by 914136.3.762_9.peg.
- Orotate + 5-Phospho-alpha-D-ribose 1-diphosphate -> Orotidine 5-phosphate + Diphosphate in the cytosol. Orotidine-5-phosphate pyrophosphate phosphoribosyltransferase (EC 2.4.2.10), encoded by 914136.3.698_13.peg.
- proton + Orotidine 5-phosphate -> Carbon dioxide + UMP in the cytosol. Orotidine-5-Phosphate Decarboxylase (EC 4.1.1.23), encoded by 914136.3.697_14.peg.
- ATP + Uridine -> ADP + proton + UMP in the cytosol. Uridine Kinase (ATP:Uridine) (EC 2.7.1.213, 2.7.1.48), encoded by AMCSP08_RS09930.
- Cytidine + dCTP -> CMP + dCDP + proton in the cytosol. cytidine kinase (dCTP:Cytidine) (EC 2.7.1.48), encoded by AMCSP08_RS09930.
- Cytidine + dUTP -> CMP + dUDP + proton in the cytosol. cytidine kinase (dUTP:Cytidine) (EC 2.7.1.48), encoded by AMCSP08_RS09930.
- Cytidine + dATP -> CMP + dADP + proton in the cytosol. cytidine kinase (dATP:Cytidine) (EC 2.7.1.48), encoded by AMCSP08_RS09930.
- Cytidine + dGTP -> CMP + dGDP + proton in the cytosol. cytidine kinase (dGTP:Cytidine) (EC 2.7.1.48), encoded by AMCSP08_RS09930.
- Cytidine + dTTP -> CMP + dTDP + proton in the cytosol. cytidine kinase (dTTP:Cytidine) (EC 2.7.1.48), encoded by AMCSP08_RS09930.
- GTP + Uridine -> GDP + proton + UMP in the cytosol. uridine kinase (GTP:Uridine) (EC 2.7.1.48), encoded by AMCSP08_RS09930.
- ITP(3-) + Uridine -> proton + IDP(3-) + UMP in the cytosol. uridine kinase (ITP:Uridine) (EC 2.7.1.48), encoded by AMCSP08_RS09930.
- Uridine + UTP -> proton + UDP + UMP in the cytosol. uridine kinase (UTP:Uridine) (EC 2.7.1.48), encoded by AMCSP08_RS09930.
- dCTP + Uridine -> dCDP + proton + UMP in the cytosol. uridine kinase (dCTP:Uridine) (EC 2.7.1.48), encoded by AMCSP08_RS09930.
- dUTP + Uridine -> dUDP + proton + UMP in the cytosol. uridine kinase (dUTP:Uridine) (EC 2.7.1.48), encoded by AMCSP08_RS09930.
- dATP + Uridine -> dADP + proton + UMP in the cytosol. uridine kinase (dATP:Uridine) (EC 2.7.1.48), encoded by AMCSP08_RS09930.
- dGTP + Uridine -> dGDP + proton + UMP in the cytosol. uridine kinase (dGTP:Uridine) (EC 2.7.1.48), encoded by AMCSP08_RS09930.
- dTTP + Uridine -> dTDP + proton + UMP in the cytosol. uridine kinase (dTTP:Uridine) (EC 2.7.1.48), encoded by AMCSP08_RS09930.
- alpha-D-Ribose 5-phosphate + uracil <-> Water + Pseudouridine 5-phosphate in the cytosol. yUMP synthetase (EC 4.2.1.70), encoded by (AMCSP08_RS09940 and AMCSP08_RS11540) or ((AMCSP08_RS05865 or AMCSP08_RS07560) and unknown gene and AMCSP08_RS08560 and unknown genes and AMCSP08_RS12890).

Genes: 914136.3.1316_5.peg, 914136.3.1314_1.peg, 914136.3.1315_4.peg, 914136.3.489_19.peg, 914136.3.490_19.peg, 914136.3.762_9.peg, 914136.3.1206_6.peg, 914136.3.697_14.peg, 914136.3.698_13.peg, AMCSP08_RS09930, AMCSP08_RS09940, AMCSP08_RS11540, AMCSP08_RS05865, AMCSP08_RS07560, AMCSP08_RS08560, AMCSP08_RS12890